Streptomycin biosynthesis in Streptococcus pyogenes STAB902
Subsystem of 1437007.3 (emmamglass/Bacterial_Pathogens_GENRE_Database), a genome-scale metabolic model of Streptococcus pyogenes STAB902. It holds 7 reactions and 11 genes.
The model file names no subsystems; reactions are grouped by the subsystem or pathway that their identifiers have in BiGG, VMH, KEGG or MetaCyc, so a group may be only a fragment of its pathway.
Gene identifiers with a prefix, such as spg:SpyM3_0883, appear to be sequence matches in KEGG and can belong to other species.

reaction | equation | compartment | EC | gene rule | PMID
rxn28001_c: Myo-Inositol-1(Or 4)-Monophosphatase | Inositol 3-phosphate + H2O -> Phosphate + L-Inositol | cytosol | 3.1.3.25 | spg:SpyM3_0883 | -
rxn00879_c: myo-Inositol:NAD+ 2-oxidoreductase | NAD + L-Inositol <-> 2-Inosose + NADH + H+ | cytosol | 1.1.1.18 | mauu:NCTC10437_03750 | -
rxn34232_c: Hexokinase | ATP + D-Glucose <-> ADP + H+ + D-glucose-6-phosphate | cytosol | 2.7.1.1, 2.7.1.2 | pnr:AT302_01195 or ljo:LJ_0195 or fmo:C4N19_01680 or myl:C3E77_01360 or spy:SPy_1529 | -
rxn33715_c: Dttp:Alpha-D-Glucose-1-Phosphate Thymidylyltransferase | Glucose-1-phosphate + TTP <-> PPi + dTDPglucose | cytosol | 2.7.7.24 | spy:SPy_0933 | -
rxn33182_c: Dtdp-Glucose 4,6-Dehydratase | dTDPglucose -> H2O + dTDP-4-oxo-6-deoxy-D-glucose | cytosol | 4.2.1.46 | spm:spyM18_0993 | -
rxn02000_c: dTDP-4-dehydro-6-deoxy-D-glucose 3,5-epimerase | dTDP-4-oxo-6-deoxy-D-glucose <-> dTDP-4-oxo-L-rhamnose | cytosol | 5.1.3.13 | spy:SPy_0935 | -
rxn32259_c: Dtdp-4-Dehydrorhamnose Reductase | NADPH + H+ + dTDP-4-oxo-L-rhamnose <-> dTDP-rhamnose + NADP | cytosol | 1.1.1.133 | spg:SpyM3_0521 | -

Genes: spy:SPy_0935, spg:SpyM3_0883, spm:spyM18_0993, pnr:AT302_01195, ljo:LJ_0195, fmo:C4N19_01680, myl:C3E77_01360, spy:SPy_1529, spg:SpyM3_0521, spy:SPy_0933, mauu:NCTC10437_03750